Organism: Homo sapiens
Category: Metabolic

## Steps
1. NADH + Dihydroxyacetone phosphate + Hydrogen Ion => NAD + Glycerol 3-phosphate; catalysed by Glycerol-3-phosphate dehydrogenase [NAD(+)], cytoplasmic (GPD1)
2. Anteisoheneicosanoyl-CoA + Glycerol 3-phosphate => Coenzyme A + LPA(a-21:0/0:0); catalysed by Glycerol-3-phosphate acyltransferase 1, mitochondrial (GPAM)
3. Anteisoheneicosanoyl-CoA + LPA(a-21:0/0:0) => Coenzyme A + PA(a-21:0/a-21:0); catalysed by 1-acyl-sn-glycerol-3-phosphate acyltransferase alpha (AGPAT1)
4. Water + PA(a-21:0/a-21:0) => DG(a-21:0/a-21:0/0:0) + Phosphate; catalysed by Phosphatidate phosphatase LPIN1 (LPIN1)
5. Isotetracosanoyl-CoA + DG(a-21:0/a-21:0/0:0) => Coenzyme A + TG(a-21:0/a-21:0/i-24:0); catalysed by Diacylglycerol O-acyltransferase 1 (DGAT1)

## Linked pathways
Glycolysis via Dihydroxyacetone phosphate

## Proteins
Glycerol-3-phosphate acyltransferase 1, mitochondrial (GPAM, Q9HCL2); Glycerol-3-phosphate dehydrogenase [NAD(+)], cytoplasmic (GPD1, P21695); 1-acyl-sn-glycerol-3-phosphate acyltransferase alpha (AGPAT1, Q99943); Diacylglycerol O-acyltransferase 1 (DGAT1, O75907); Phosphatidate phosphatase LPIN1 (LPIN1, Q14693)

## Metabolites
Anteisoheneicosanoyl-CoA; Coenzyme A; DG(a-21:0/a-21:0/0:0); Dihydroxyacetone phosphate; Glycerol 3-phosphate; Hydrogen Ion; Isotetracosanoyl-CoA; LPA(a-21:0/0:0); NAD; NADH; PA(a-21:0/a-21:0); Phosphate; TG(a-21:0/a-21:0/i-24:0); Water

## Description
A triglyceride (TG, triacylglycerol, TAG, or triacylglyceride) is an ester derived from glycerol and three fatty acids. Triglycerides are the main constituents of body fat in humans and other animals, as well as vegetable fat. They are also present in the blood to enable the bidirectional transference of adipose fat and blood glucose from the liver, and are a major component of human skin oils. (Wikipedia) De novo biosynthesis of triglycerides is also known as the phosphatidic acid pathway, and it is mainly associated with the liver and adipose tissue. All membrane-localized enzymes are coloured dark green in the image. First, dihydroxyacetone phosphate (or glycerone phosphate) from glycolysis is used by the cytosolic enzyme glycerol-3-phosphate dehydrogenase [NAD(+)] to synthesize sn-glycerol 3-phosphate. Second, the mitochondrial outer membrane enzyme glycerol-3-phosphate acyltransferase esterifies an acyl-group to the sn-1 position of sn-glycerol 3-phosphate to form 1-acyl-sn-glycerol 3-phosphate (lysophosphatidic acid or LPA). The next three steps are localized to the endoplasmic reticulum membrane. The enzyme 1-acyl-sn-glycerol-3-phosphate acyltransferase converts LPA into phosphatidic acid (1,2-diacyl-sn-glycerol 3-phosphate) by esterifying an acyl-group to the sn-2 position of the glycerol backbone. Next, magnesium-dependent phosphatidate phosphatase catalyzes the conversion of phosphatidic acid into diacylglycerol. Last, the enzyme diacylglycerol O-acyltransferase synthesizes triacylglycerol from diacylglycerol and a fatty acyl-CoA.

## References
PMID 18238778, PMID 21873652, PMID 16214399, PMID 8944226, PMID 24549054, PMID 7772607, PMID 14702039, PMID 17974005

Pathway: De Novo Triacylglycerol Biosynthesis TG(a-21:0/a-21:0/i-24:0) (SMP0038357, PW039261)